One subsystem of AGORA 1.03 Desulfovibrio sp. 3_1_syn3, a genome-scale metabolic model of Desulfovibrio sp. 3_1_syn3: 11 reactions and 11 genes.

1. ATP phosphoribosyltransferase, EC 2.4.2.17
   ATP + 5-Phospho-alpha-D-ribose 1-diphosphate => Diphosphate + 1-(5-Phosphoribosyl)-ATP  (cytosol)
   Genes: 457398.5.peg.94

2. phosphoribosyl-ATP pyrophosphatase, EC 3.6.1.31
   H2O + 1-(5-Phosphoribosyl)-ATP => H+ + Diphosphate + 1-(5-Phosphoribosyl)-AMP  (cytosol)
   Genes: 457398.5.peg.93

3. phosphoribosyl-AMP cyclohydrolase, EC 3.5.4.19
   H2O + 1-(5-Phosphoribosyl)-AMP => 1-(5-Phosphoribosyl)-5-[(5-phosphoribosylamino)methylideneamino]imidazole-4-carboxamide  (cytosol)
   Genes: 457398.5.peg.93

4. 1-(5-phosphoribosyl)-5-[(5-phosphoribosylamino)methylideneamino)imidazole-4-carboxamide isomerase, EC 5.3.1.16
   1-(5-Phosphoribosyl)-5-[(5-phosphoribosylamino)methylideneamino]imidazole-4-carboxamide <=> 5-[(5-phospho-1-deoxyribulos-1-ylamino)methylideneamino]-1-(5-phosphoribosyl)imidazole-4-carboxamide  (cytosol)
   Genes: 457398.5.peg.2743

5. Imidazole-glycerol-3-phosphate synthase, EC 2.4.2.-, 4.1.3.-, 4.3.2.
   L-glutamine + 5-[(5-phospho-1-deoxyribulos-1-ylamino)methylideneamino]-1-(5-phosphoribosyl)imidazole-4-carboxamide => 5-Amino-1-(5-Phospho-D-ribosyl)imidazole-4-carboxamide + D-erythro-1-(Imidazol-4-yl)glycerol 3-phosphate + L-glutamate(1-) + H+  (cytosol)
   Genes: 457398.5.peg.2737 or 457398.5.peg.3041 or 457398.5.peg.554

6. imidazoleglycerol-phosphate dehydratase, EC 4.2.1.19
   D-erythro-1-(Imidazol-4-yl)glycerol 3-phosphate => H2O + 3-(Imidazol-4-yl)-2-oxopropyl phosphate  (cytosol)
   Genes: 457398.5.peg.2741

7. Histidinol-phosphate aminotransferase (EC 2.6.1.9)
   2-Oxoglutarate + L-Histidinol phosphate <=> L-glutamate(1-) + 3-(Imidazol-4-yl)-2-oxopropyl phosphate  (cytosol)
   Genes: 457398.5.peg.727

8. histidinol-phosphatase, EC 3.1.3.15
   H2O + L-Histidinol phosphate => L-Histidinol + phosphate  (cytosol)
   Genes: 457398.5.peg.17 or 457398.5.peg.89

9. histidinol dehydrogenase, EC 1.1.1.23
   H2O + L-Histidinol + 2 NAD+ => 3 H+ + L-histidine + 2 NADH  (cytosol)
   Genes: 457398.5.peg.2003

10. L-histidinol:NAD+ oxidoreductase
   L-Histidinol + NAD+ <=> H+ + L-Histidinal + NADH  (cytosol)
   Genes: 457398.5.peg.2003

11. L-histidinal:NAD+ oxidoreductase
   H2O + L-Histidinal + NAD+ => 2 H+ + L-histidine + NADH  (cytosol)
   Genes: 457398.5.peg.2003

Subsystem: Histidine metabolism